A KEGG organism pathway
Organism: Chryseobacterium sp. KCF3-3 (Prokaryotes > Bacteria > Bacteroidota > Chryseobacterium)
Derived from the reference map by orthology, which does not show that the pathway is active here.
Only part of this genome's gene assignments is listed here.

Reactions:
Homogentisate => 4-Maleylacetoacetate. Homogentisate + Oxygen <=> 4-Maleylacetoacetate (R02519, EC 1.13.11.5). Catalysed by homogentisate 1,2-dioxygenase: KCF3NO3_25950.
4-Fumarylacetoacetate => Fumarate + Acetoacetate. Acetoacetate + Fumarate <=> 4-Fumarylacetoacetate + H2O (R01364, EC 3.7.1.2). Catalysed by fumarylacetoacetase: fahA (KCF3NO3_25890).

Name of this pathway: Styrene degradation - Chryseobacterium sp. KCF3-3
KEGG pathway chrk00643
Class: Metabolism > Xenobiotics biodegradation and metabolism
